# Ubiquinone and other terpenoid-quinone biosynthesis - Helicobacter pylori BM012S
KEGG pathway hez00130
Organism: Helicobacter pylori BM012S (Prokaryotes > Bacteria > Campylobacterota > Helicobacter)
Genes are placed on KEGG's reference pathway by orthology. The organism may not use every step.
Class: Metabolism > Metabolism of cofactors and vitamins

Menaquinone biosynthesis, modified futalosine pathway (module M00931, complete in this genome)
Step 1: Chorismate => 3-[(1-Carboxyvinyl)oxy]benzoate. Chorismate <=> 3-[(1-Carboxyvinyl)oxy]benzoate + H2O (R10666, EC 4.2.1.151). Catalysed by chorismate dehydratase: U064_1087.
Step 2: 3-[(1-Carboxyvinyl)oxy]benzoate => 6-Amino-6-deoxyfutalosine. S-Adenosyl-L-methionine + 3-[(1-Carboxyvinyl)oxy]benzoate + H2O <=> 6-Amino-6-deoxyfutalosine + L-Methionine + HCO3- (R10667, EC 2.5.1.120). Catalysed by aminodeoxyfutalosine synthase: U064_0962.
Step 3: 6-Amino-6-deoxyfutalosine => Dehypoxanthine futalosine. 6-Amino-6-deoxyfutalosine + H2O <=> Dehypoxanthine futalosine + Adenine (R10668, EC 3.2.2.30). Catalysed by adenosylhomocysteine/aminodeoxyfutalosine nucleosidase: U064_0433.
Step 4: Dehypoxanthine futalosine => Cyclic dehypoxanthine futalosine. Dehypoxanthine futalosine + S-Adenosyl-L-methionine <=> Cyclic dehypoxanthine futalosine + 5'-Deoxyadenosine + L-Methionine (R08588, EC 1.21.98.1). Catalysed by cyclic dehypoxanthinyl futalosine synthase: U064_0964.
Step 5: Cyclic dehypoxanthine futalosine => 1,4-Dihydroxy-6-naphthoate. Cyclic dehypoxanthine futalosine <=> 1,4-Dihydroxy-6-naphthoate + Glycerone (R08589, EC 4.1.99.29). Catalysed by 5,8-dihydroxy-2-naphthoate synthase: U064_0492.

Further reactions
4-Hydroxybenzoate + all-trans-Polyprenyl diphosphate => 4-Hydroxy-3-polyprenylbenzoate. all-trans-Polyprenyl diphosphate + 4-Hydroxybenzoate <=> 4-Hydroxy-3-polyprenylbenzoate + Diphosphate (R05000, EC 2.5.1.39). Catalysed by 4-hydroxybenzoate polyprenyltransferase: U064_0068.
2-Methoxy-6-all-trans-polyprenyl-1,4-benzoquinol => 5-Methoxy-2-methyl-3-(all-trans-polyprenyl)benzene-1,4-diol. S-Adenosyl-L-methionine + 2-Methoxy-6-all-trans-polyprenyl-1,4-benzoquinol <=> S-Adenosyl-L-homocysteine + 5-Methoxy-2-methyl-3-(all-trans-polyprenyl)benzene-1,4-diol (R09737, EC 2.1.1.201). Catalysed by demethylmenaquinone methyltransferase / 2-methoxy-6-polyprenyl-1,4-benzoquinol methylase: U064_1509.
Demethylmenaquinol => Menaquinol. Demethylmenaquinol + S-Adenosyl-L-methionine <=> Menaquinol + S-Adenosyl-L-homocysteine (R09736, EC 2.1.1.163). Catalysed by demethylmenaquinone methyltransferase / 2-methoxy-6-polyprenyl-1,4-benzoquinol methylase: U064_1509.
4-Hydroxy-3-polyprenylbenzoate => 2-Polyprenylphenol. 2-Polyprenylphenol + CO2 <=> 4-Hydroxy-3-polyprenylbenzoate (R04985, EC 4.1.1.98). Catalysed by 4-hydroxy-3-polyprenylbenzoate decarboxylase: U064_1375; flavin prenyltransferase: U064_1502.
6-Amino-6-deoxyfutalosine => Futalosine. 6-Amino-6-deoxyfutalosine + H2O <=> Futalosine + Ammonia (R10695, EC 3.5.4.40). Catalysed by aminodeoxyfutalosine deaminase: U064_0608.
2-Polyprenyl-6-methoxy-1,4-benzoquinone + S-Adenosyl-L-methionine <=> 2-Polyprenyl-3-methyl-6-methoxy-1,4-benzoquinone + S-Adenosyl-L-homocysteine (R08774). Catalysed by demethylmenaquinone methyltransferase / 2-methoxy-6-polyprenyl-1,4-benzoquinol methylase: U064_1509.

Modules complete in this genome
Menaquinone biosynthesis, modified futalosine pathway (M00931)
